YT_bin_37_pep (JianfengLiu1/Biohydrogen_GEMs_iMeta), a genome-scale metabolic model of an organism or community that the file does not name: subsystems with one or two reactions
The model file names no subsystems; reactions are grouped by the subsystem or pathway that their identifiers have in BiGG, VMH, KEGG or MetaCyc, so a group may be only a fragment of its pathway.

Alternate Carbon and Nitrogen source, Dipeptide Metabolism
1. 1 Pyrroline 2 carboxylate cyclation (1P2CBXLCYCL)
   5-Amino-2-oxopentanoate <-> 1-Pyrroline-2-carboxylate + H2O + H+  (cytosol)
   Genes: none (spontaneous)

Alternate Carbon and Nitrogen source, D Amino acids Metabolism
1. Delta1 piperideine 2 carboxylate reductase (1P2CBXLR)
   1-Pyrroline-2-carboxylate + 2 H+ + NADPH -> NADP+ + L-Proline  (cytosol)
2. D Amino acid dehydrogenase  orn D (DAAD5)
   FAD + H2O + D-Ornithine -> 5-Amino-2-oxopentanoate + FADH2 + Ammonium  (cytosol)

Membrane Lipid Metabolism
1. Acetyl-CoA C-acetyltransferase (ACACT1r), EC 2.3.1.9
   2 Acetyl-CoA <-> Acetoacetyl-CoA + CoA  (cytosol)
   Genes: YT_bin_37_GM001536
2. Acetyl-CoA carboxylase (ACCOAC), EC 6.4.1.2
   Acetyl-CoA + ATP + Bicarbonate -> ADP + H+ + Malonyl CoA + Phosphate  (cytosol)
   Genes: YT_bin_37_GM000904 or (YT_bin_37_GM000903 and YT_bin_37_GM000904)

Lipids
1. Acyl CoA dehydrogenase  2 methylbutnoyl CoA (ACOAD20), EC 1.3.99.2
   2 2-Methylbutanoyl-CoA + O2 -> 2 Trans-2-Methylbut-2-enoyl-CoA + 2 H2O  (cytosol)

Riboflavin metabolism
1. Acid phosphatase (FMN) (ACP1_FMN), EC 3.1.3.102, 3.1.3.2
   FMN C17H19N4O9P + H2O -> Phosphate + Riboflavin C17H20N4O6  (cytosol)
   Genes: YT_bin_37_GM001272

Nucleotides and nucleic acids
1. Deoxycytidine kinase (ADADir), EC 2.7.1.145, 2.7.1.213, 2.7.1.74
   ATP + Deoxycytidine -> ADP + DCMP + H+  (cytosol)
   Genes: YT_bin_37_GM000405

Nucleotides
1. Adenylate kinase (d form) (ADKd)
   DAMP + DATP <-> 2 DADP  (cytosol)
   Genes: YT_bin_37_GM001396
2. ADPglucose diphosphatase (ADPGLC), EC 3.6.1.13, 3.6.1.21, 3.6.1.9
   ADPglucose + H2O -> AMP + D-Glucose 1-phosphate + 2 H+  (cytosol)

Stickland Reaction
1. Branched-chain-amino-acid transaminase (ILETA2)
   (S)-3-Methyl-2-oxopentanoate + L-Glutamate <-> 2-Oxoglutarate + L-Isoleucine  (cytosol)
2. D-alanine transaminase (ALATA_D), EC 2.6.1.21
   2-Oxoglutarate + D-Alanine <-> D-Glutamate + Pyruvate  (cytosol)
   Genes: YT_bin_37_GM000629

Glycerolipid metabolism
1. Alcohol dehydrogenase  glycerol  NADP (ALCD19y), EC 1.1.1.2, 1.1.1.21, 1.1.1.372, 1.1.1.72
   D-Glyceraldehyde + H+ + NADPH <-> Glycerol + NADP+  (cytosol)
   Genes: YT_bin_37_GM000605

Sulfur metabolism
1. Aminoacetaldehyde oxidation (ALDD31)
   Aminoacetaldehyde + H2O + NAD+ <-> Glycine + 2 H+ + NADH  (cytosol)

Methylglyoxal Metabolism
1. Methylglyoxal synthase (MGSA), EC 4.2.3.3
   Dihydroxyacetone phosphate -> Methylglyoxal + Phosphate  (cytosol)
   Genes: none (spontaneous)
2. Aldose reductase (methylglyoxal) (ALR2), EC 1.1.1.-
   H+ + Methylglyoxal + NADPH -> Acetol cytosol + NADP+  (cytosol)
   Genes: YT_bin_37_GM000791 or YT_bin_37_GM001410

Carbohydrate Metabolism
1. N-acetyl-D-mannosamine kinase (AMANK_1)
   N-Acetyl-D-mannosamine + ATP -> N-Acetyl-D-mannosamine 6-phosphate + ADP + H+  (cytosol)
   Genes: YT_bin_37_GM000722
2. Aldose 1-epimerase (GalMr), EC 5.1.3.3
   Alpha D-glucose <-> D-Glucose  (cytosol)
   Genes: YT_bin_37_GM000233

Ubiquinone Biosynthesis
1. S-adenosylmethione:2-demthylmenaquinone methyltransferase (menaquinone 8) (AMMQT8)
   2-Demethylmenaquinone 8 + S-Adenosyl-L-methionine + H+ -> S-Adenosyl-L-homocysteine + Menaquinol 8  (cytosol)

Cysteine Metabolism
1. Alanyl aminopeptidase (cys-gly) (AMPTASECG), EC 3.4.11.1, 3.4.11.2, 3.4.11.23, 3.4.13.-, 3.4.13.18
   Cys Gly + H2O -> L-Cysteine + Glycine  (cytosol)
   Genes: YT_bin_37_GM000713 or YT_bin_37_GM001397
2. Cysteine Desulfhydrase (CYSDS), EC 4.4.1.1, 4.4.1.28, 4.4.1.8
   L-Cysteine + H2O -> Hydrogen sulfide + Ammonium + Pyruvate  (cytosol)
   Genes: YT_bin_37_GM000295 or YT_bin_37_GM001117

Pentose and glucuronate interconversions
1. Arabinose reductase (ARABR), EC 1.1.1.2, 1.1.1.21
   L-Arabinose + H+ + NADPH -> L Arabinitol + NADP+  (cytosol)
   Genes: YT_bin_37_GM000901

ARG transport
1. Arginine/ornithine antiporter (ARGORNt7)
   L-Arginine [extracellular space] + Ornithine [cytosol] <-> L-Arginine [cytosol] + Ornithine [extracellular space]

Aromatic Compound degradation
1. Benzoylsuccinyl-CoA thiolase (BSCT)
   CoA + 4 H+ + O-Succinylbenzoyl-CoA <-> Benzoyl-CoA + Succinyl-CoA  (cytosol)
2. Succinyl:benzoate CoA transferase (SUCBZT1)
   Benzoate + 4 H+ + Succinyl-CoA <-> Benzoyl-CoA + Succinate  (cytosol)

ROS Detoxification
1. Catalase (CAT), EC 1.11.1.21, 1.11.1.6
   2 Hydrogen peroxide -> 2 H2O + O2  (cytosol)
   Genes: YT_bin_37_GM001015
2. Superoxide dismutase (SPODM), EC 1.15.1.1
   2 H+ + 2 Superoxide anion -> Hydrogen peroxide + O2  (cytosol)
   Genes: YT_bin_37_GM001011

Cellulose Metabolism
1. Cellobiose phosphorylase (CEPA), EC 2.4.1.20
   Cellobiose + Phosphate <-> D-Glucose 1-phosphate + D-Glucose  (cytosol)
   Genes: YT_bin_37_GM000733

Lysine biosynthesis
1. Dihydrodipicolinate reductase (NADH) reversible (DHDPRx_r), EC 1.3.1.26
   2,3-Dihydrodipicolinate + H+ + NADH -> NAD+ + 2,3,4,5-Tetrahydrodipicolinate  (cytosol)

Alternate Carbon and Nitrogen source, Amines and Polyamines Metabolism
1. Glycine betaine demethylase (GBDM)
   Glycine betaine + H2O + O2 -> N,N-Dimethylglycine + Formaldehyde + Hydrogen peroxide  (cytosol)
   Genes: YT_bin_37_GM001510
2. Dimethylglycine dehydrogenase (DMGDH2)
   N,N-Dimethylglycine + H2O + NAD+ <-> Formaldehyde + H+ + NADH + Sarcosine  (cytosol)

Polyprenyl Metabolism
1. Decaprenyl synthase (DPPS), EC 2.5.1.91
   Farnesyl diphosphate + 7 Isopentenyl diphosphate -> All trans Decaprenyl diphosphate + 7 Diphosphate  (cytosol)
   Genes: YT_bin_37_GM000781
2. Undecaprenyl-diphosphate synthase (UDPDPS)
   All trans Decaprenyl diphosphate + Isopentenyl diphosphate + H+ -> Diphosphate + Undecaprenyl diphosphate  (cytosol)
   Genes: YT_bin_37_GM000781

Fatty Acid Metabolism
1. FAO11
   ATP + 8 CoA + 6 FAD + 7 H2O + Hexadecenoate (n-C16:1) + 7 NAD+ -> 8 Acetyl-CoA + AMP + 6 FADH2 + 7 H+ + 7 NADH + Diphosphate  (cytosol)

Energy Production and Conversion
1. Glyceraldehyde-3-phosphate dehydrogenase (GAPD_1)
   Glyceraldehyde 3-phosphate + NAD+ + Phosphate -> 3-Phospho-D-glyceroyl phosphate + NADH + H+  (cytosol)

One carbon pool by folate
1. Glycine cleavage complex (GCCb), EC 2.1.2.10
   S Aminomethyldihydrolipoylprotein CH6NS2X + 5,6,7,8-Tetrahydrofolate -> Dihydrolipolprotein H2S2X + 5,10-Methylenetetrahydrofolate + Ammonium  (cytosol)
   Genes: YT_bin_37_GM000614

Glucan Metabolism
1. Glucan hydrolysis by beta-1,4- and beta-1,3 glucosidase (GLS)
   Beta-1,3/1,4-glucan (Barley, n=4, Glc beta1->3,4 Glc) + 3 H2O -> 4 D-Glucose  (cytosol)
   Genes: YT_bin_37_GM001159
2. Glucan hydrolysis by beta-1,4- and beta-1,3 glucosidase (GLS2)
   Beta-1,3/1,4-glucan (Barley, n=6, Glc beta1->3,4 Glc) + 5 H2O -> 6 D-Glucose  (cytosol)
   Genes: YT_bin_37_GM001159

Valine, leucine, and isoleucine metabolism
1. Isovaleryl CoA synthetase (IVCS)
   3-Methylbutanoic acid + ATP + CoA -> AMP + Isovaleryl-CoA + Diphosphate  (cytosol)

Fatty acid synthesis
1. B-ketoacyl synthetase (n-C16:1) (KAS7)
   Acetyl-CoA + 19 H+ + 7 Malonyl CoA + 13 NADPH -> 7 CO2 + 8 CoA + 6 H2O + Hexadecenoate (n-C16:1) + 13 NADP+  (cytosol)
   Genes: (YT_bin_37_GM000907 and YT_bin_37_GM000908 and YT_bin_37_GM000909) or (YT_bin_37_GM000088 and YT_bin_37_GM000907 and YT_bin_37_GM000908 and YT_bin_37_GM000909)

Laminarine Metabolism
1. Laminaribiase (LMN2)
   H2O + Laminaribiose -> 2 D-Glucose  (cytosol)
   Genes: YT_bin_37_GM001159

Terpenoid backbone biosynthesis
1. MECDPDH4E
   2-C-methyl-D-erythritol 2,4-cyclodiphosphate + Reduced ferredoxin + H+ <-> Oxidized ferredoxin + 1-hydroxy-2-methyl-2-(E)-butenyl 4-diphosphate + H2O  (cytosol)
   Genes: YT_bin_37_GM000785

Cysteine and methionine metabolism
1. METRR
   L-Methionine <-> D-Methionine  (cytosol)
   Genes: YT_bin_37_GM000363

Oxidoreduction of electron transfer metabolites
1. NADH dehydrogenase (ubiquinone-8 & 3.5 protons) (NADH6), EC 1.6.5.3
   4.5 H+ [cytosol] + NADH [cytosol] + Ubiquinone-8 [cytosol] -> 3.5 H+ [extracellular space] + NAD+ [cytosol] + Ubiquinol-8 [cytosol]
   Genes: YT_bin_37_GM000116 and YT_bin_37_GM000704 and YT_bin_37_GM000707

Other
1. Ammomnium proton dissociation (NH3c)
   H+ + Ammonia <-> Ammonium  (cytosol)
   Genes: none (spontaneous)

Biomass and maintenance functions
1. Nucleoside-triphosphatase (ATP) (NTP1), EC 3.6.1.15, 3.6.1.3, 3.6.1.5, 3.6.1.8, 3.6.3.1, 3.6.3.10, 3.6.3.11, 3.6.3.12, 3.6.3.14, 3.6.3.15, 3.6.3.16, 3.6.3.17, 3.6.3.18, 3.6.3.19, 3.6.3.2, 3.6.3.20, 3.6.3.21, 3.6.3.22, 3.6.3.23, 3.6.3.24, 3.6.3.25, 3.6.3.26, 3.6.3.27, 3.6.3.28, 3.6.3.29, 3.6.3.3, 3.6.3.30, 3.6.3.31, 3.6.3.32, 3.6.3.33, 3.6.3.34, 3.6.3.35, 3.6.3.36, 3.6.3.37, 3.6.3.38, 3.6.3.39, 3.6.3.4, 3.6.3.40, 3.6.3.41, 3.6.3.42, 3.6.3.43, 3.6.3.44, 3.6.3.46, 3.6.3.47, 3.6.3.48, 3.6.3.49, 3.6.3.5, 3.6.3.50, 3.6.3.51, 3.6.3.52, 3.6.3.53, 3.6.3.54, 3.6.3.6, 3.6.3.7, 3.6.3.8, 3.6.3.9, 3.6.4.1, 3.6.4.10, 3.6.4.11, 3.6.4.12, 3.6.4.13, 3.6.4.2, 3.6.4.3, 3.6.4.4, 3.6.4.5, 3.6.4.6, 3.6.4.7, 3.6.4.8, 3.6.4.9
   ATP + H2O -> ADP + H+ + Phosphate  (cytosol)
   Genes: YT_bin_37_GM000649 or YT_bin_37_GM001283
2. ATP maintenance requirement (ATPM), EC 3.6.1.15, 3.6.1.3, 3.6.1.5
   ATP + H2O -> ADP + H+ + Phosphate  (cytosol)

D-Arginine and D-ornithine metabolism
1. ORNR
   Ornithine -> D-Ornithine  (cytosol)
   Genes: YT_bin_37_GM000363

TCA cycle
1. Pyruvate carboxylase (PC), EC 6.4.1.1
   ATP + Bicarbonate + Pyruvate -> ADP + H+ + Oxaloacetate + Phosphate  (cytosol)
   Genes: YT_bin_37_GM000904
2. Pyruvate dehydrogenase (dihydrolipoamide dehydrogenase) reversible (PDHcr), EC 1.8.1.4
   Dihydrolipoamide + NAD+ -> H+ + Lipoamide + NADH  (cytosol)
   Genes: YT_bin_37_GM000179 or YT_bin_37_GM000828

Gluconeogenesis
1. Pyruvate dehydrogenase (lipoamide) (PDHa), EC 1.2.4.1
   H+ + Lipoamide + Pyruvate -> S-Acetyldihydrolipoamide + CO2  (cytosol)
   Genes: YT_bin_37_GM000828
2. Pyruvate dehydrogenase (dihydrolipoamide) reversible (PDHbr), EC 2.3.1.12, 2.3.1.168
   S-Acetyldihydrolipoamide + CoA <-> Acetyl-CoA + Dihydrolipoamide  (cytosol)

Anaplerotic Reactions
1. Inorganic diphosphatase (PPA), EC 3.6.1.1
   H2O + Diphosphate -> H+ + 2 Phosphate  (cytosol)
   Genes: YT_bin_37_GM001073
2. Phosphoenolpyruvate carboxykinase (PPCK), EC 4.1.1.49
   ATP + Oxaloacetate -> ADP + CO2 + Phosphoenolpyruvate  (cytosol)
   Genes: YT_bin_37_GM001337

Inorganic polyphosphates metabolism
1. Polyphosphate utilization  GDP dependent (PPK50_B)
   47 GDP + Polyphosphate 50 -> 47 GTP + Inorganic triphosphate  (cytosol)
   Genes: YT_bin_37_GM001391
2. Polyphosphate kinase  PolyP synthesis (PPK50r)
   47 ATP + Inorganic triphosphate <-> 47 ADP + Polyphosphate 50  (cytosol)
   Genes: YT_bin_37_GM001391

Translation
1. Pseudouridylate synthase (PSUDS)
   Alpha-D-Ribose 5-phosphate + Uracil -> H2O + Pseudouridine 5 phosphate  (cytosol)
   Genes: YT_bin_37_GM000436

Phenylalanine, tyrosine and tryptophan biosynthesis
1. Quinate dehydrogenase  NADP (QUIDHy)
   NADP+ + Quinate <-> 3-Dehydroquinate + H+ + NADPH  (cytosol)
2. SKDH_1
   3-Dehydroshikimate + H+ + NADH -> NAD+ + Shikimate  (cytosol)
   Genes: YT_bin_37_GM001367

Phosphate and sulfur
1. Sulfite reductase  NADPH2 (SULR_1), EC 1.8.1.2
   3 H2O + Hydrogen sulfide + 3 NADP+ <-> 5 H+ + 3 NADPH + Sulfite  (cytosol)

Tryptophan metabolism
1. Tryptophan transaminase (TRPTA), EC 2.6.1.27
   2-Oxoglutarate + L-Tryptophan <-> L-Glutamate + Indolepyruvate  (cytosol)
   Genes: YT_bin_37_GM000996

Amino sugar and nucleotide sugar metabolism
1. UAGHD
   H+ + NADH + UDP-N-acetyl-3-O-(1-carboxyvinyl)-D-glucosamine -> NAD+ + UDP-N-acetylmuramate  (cytosol)
   Genes: YT_bin_37_GM001207

Heavy Metal Tolerance
1. Zinc  Zn2  transport out via proton antiport  cytosolexternal (ZN2t5)
   H+ [periplasm] + Zinc [cytosol] -> H+ [cytosol] + Zinc [extracellular space]